# Metabolic pathways - Aquidulcibacter paucihalophilus (part 1 of 6)
KEGG pathway apah01100
Organism: Aquidulcibacter paucihalophilus (Prokaryotes > Bacteria > Alphaproteobacteria > Aquidulcibacter)
Derived from the reference map by orthology, which does not show that the pathway is active here.
Class: Pathway map

Fatty acid biosynthesis, elongation (module M00083, complete in this genome)
Step 1: Acetyl-[acyl-carrier protein] + Malonyl-[acyl-carrier protein] <=> Acetoacetyl-[acp]. Acetyl-[acyl-carrier protein] + Malonyl-[acyl-carrier protein] <=> Acetoacetyl-[acp] + CO2 + Acyl-carrier protein (R04355, EC 2.3.1.179, 2.3.1.41). Catalysed by 3-oxoacyl-[acyl-carrier-protein] synthase I: fabB (KB221_00890); 3-oxoacyl-[acyl-carrier-protein] synthase II: fabF (KB221_09285).
Step 2: Acetoacetyl-[acp] <=> (3R)-3-Hydroxybutanoyl-[acyl-carrier protein]. (3R)-3-Hydroxybutanoyl-[acyl-carrier protein] + NADP+ <=> Acetoacetyl-[acp] + NADPH + H+ (R04533, EC 1.1.1.100). Catalysed by 3-oxoacyl-[acyl-carrier protein] reductase: fabG (KB221_09300).
Step 3: (3R)-3-Hydroxybutanoyl-[acyl-carrier protein] <=> But-2-enoyl-[acyl-carrier protein]. (3R)-3-Hydroxybutanoyl-[acyl-carrier protein] <=> But-2-enoyl-[acyl-carrier protein] + H2O (R04428, EC 4.2.1.59). Catalysed by 3-hydroxyacyl-[acyl-carrier protein] dehydratase / trans-2-decenoyl-[acyl-carrier protein] isomerase: fabA (KB221_00895); 3-hydroxyacyl-[acyl-carrier-protein] dehydratase: fabZ (KB221_06900).
Step 4: But-2-enoyl-[acyl-carrier protein] <=> Butyryl-[acp]. Butyryl-[acp] + NAD+ <=> But-2-enoyl-[acyl-carrier protein] + NADH + H+ (R04429, EC 1.3.1.9). Catalysed by enoyl-[acyl-carrier protein] reductase I: KB221_00880. Alternatively: Butyryl-[acp] + NADP+ <=> But-2-enoyl-[acyl-carrier protein] + NADPH + H+ (R04430, EC 1.3.1.10). Catalysed by enoyl-[acyl-carrier protein] reductase I: KB221_00880.
Step 5: Butyryl-[acp] + Malonyl-[acyl-carrier protein] <=> 3-Oxohexanoyl-[acp]. Butyryl-[acp] + Malonyl-[acyl-carrier protein] <=> 3-Oxohexanoyl-[acp] + CO2 + Acyl-carrier protein (R04952, EC 2.3.1.179, 2.3.1.41). Catalysed by 3-oxoacyl-[acyl-carrier-protein] synthase I: fabB; 3-oxoacyl-[acyl-carrier-protein] synthase II: fabF.
Step 6: 3-Oxohexanoyl-[acp] <=> (3R)-3-Hydroxyhexanoyl-[acyl-carrier protein]. (3R)-3-Hydroxyhexanoyl-[acyl-carrier protein] + NADP+ <=> 3-Oxohexanoyl-[acp] + NADPH + H+ (R04953, EC 1.1.1.100). Catalysed by 3-oxoacyl-[acyl-carrier protein] reductase: fabG.
Step 7: (3R)-3-Hydroxyhexanoyl-[acyl-carrier protein] <=> trans-Hex-2-enoyl-[acp]. (3R)-3-Hydroxyhexanoyl-[acyl-carrier protein] <=> trans-Hex-2-enoyl-[acp] + H2O (R04954, EC 4.2.1.59). Catalysed by 3-hydroxyacyl-[acyl-carrier protein] dehydratase / trans-2-decenoyl-[acyl-carrier protein] isomerase: fabA; 3-hydroxyacyl-[acyl-carrier-protein] dehydratase: fabZ.
Step 8: trans-Hex-2-enoyl-[acp] <=> Hexanoyl-[acp]. Hexanoyl-[acp] + NAD+ <=> trans-Hex-2-enoyl-[acp] + NADH + H+ (R04955, EC 1.3.1.9). Catalysed by enoyl-[acyl-carrier protein] reductase I: KB221_00880. Alternatively: Hexanoyl-[acp] + NADP+ <=> trans-Hex-2-enoyl-[acp] + NADPH + H+ (R04956, EC 1.3.1.10). Catalysed by enoyl-[acyl-carrier protein] reductase I: KB221_00880.
Step 9: Hexanoyl-[acp] + Malonyl-[acyl-carrier protein] <=> 3-Oxooctanoyl-[acp]. Hexanoyl-[acp] + Malonyl-[acyl-carrier protein] <=> 3-Oxooctanoyl-[acp] + CO2 + Acyl-carrier protein (R04957, EC 2.3.1.179, 2.3.1.41). Catalysed by 3-oxoacyl-[acyl-carrier-protein] synthase I: fabB; 3-oxoacyl-[acyl-carrier-protein] synthase II: fabF.
Step 10: 3-Oxooctanoyl-[acp] <=> (3R)-3-Hydroxyoctanoyl-[acyl-carrier protein]. (3R)-3-Hydroxyoctanoyl-[acyl-carrier protein] + NADP+ <=> 3-Oxooctanoyl-[acp] + NADPH + H+ (R04536, EC 1.1.1.100). Catalysed by 3-oxoacyl-[acyl-carrier protein] reductase: fabG.
Step 11: (3R)-3-Hydroxyoctanoyl-[acyl-carrier protein] <=> trans-Oct-2-enoyl-[acp]. (3R)-3-Hydroxyoctanoyl-[acyl-carrier protein] <=> trans-Oct-2-enoyl-[acp] + H2O (R04537, EC 4.2.1.59). Catalysed by 3-hydroxyacyl-[acyl-carrier protein] dehydratase / trans-2-decenoyl-[acyl-carrier protein] isomerase: fabA; 3-hydroxyacyl-[acyl-carrier-protein] dehydratase: fabZ.
Step 12: trans-Oct-2-enoyl-[acp] <=> Octanoyl-[acp]. Octanoyl-[acp] + NAD+ <=> trans-Oct-2-enoyl-[acp] + NADH + H+ (R04958, EC 1.3.1.9). Catalysed by enoyl-[acyl-carrier protein] reductase I: KB221_00880. Alternatively: Octanoyl-[acp] + NADP+ <=> trans-Oct-2-enoyl-[acp] + NADPH + H+ (R04959, EC 1.3.1.10). Catalysed by enoyl-[acyl-carrier protein] reductase I: KB221_00880.
Step 13: Octanoyl-[acp] + Malonyl-[acyl-carrier protein] <=> 3-Oxodecanoyl-[acp]. Octanoyl-[acp] + Malonyl-[acyl-carrier protein] <=> 3-Oxodecanoyl-[acp] + CO2 + Acyl-carrier protein (R04960, EC 2.3.1.179, 2.3.1.41). Catalysed by 3-oxoacyl-[acyl-carrier-protein] synthase I: fabB; 3-oxoacyl-[acyl-carrier-protein] synthase II: fabF.
Step 14: 3-Oxodecanoyl-[acp] <=> (3R)-3-Hydroxydecanoyl-[acyl-carrier protein]. (3R)-3-Hydroxydecanoyl-[acyl-carrier protein] + NADP+ <=> 3-Oxodecanoyl-[acp] + NADPH (R04534, EC 1.1.1.100). Catalysed by 3-oxoacyl-[acyl-carrier protein] reductase: fabG.
Step 15: (3R)-3-Hydroxydecanoyl-[acyl-carrier protein] <=> trans-Dec-2-enoyl-[acp]. (3R)-3-Hydroxydecanoyl-[acyl-carrier protein] <=> trans-Dec-2-enoyl-[acp] + H2O (R04535, EC 4.2.1.59). Catalysed by 3-hydroxyacyl-[acyl-carrier protein] dehydratase / trans-2-decenoyl-[acyl-carrier protein] isomerase: fabA; 3-hydroxyacyl-[acyl-carrier-protein] dehydratase: fabZ.
Step 16: trans-Dec-2-enoyl-[acp] <=> Decanoyl-[acp]. Decanoyl-[acp] + NAD+ <=> trans-Dec-2-enoyl-[acp] + NADH + H+ (R04961, EC 1.3.1.9). Catalysed by enoyl-[acyl-carrier protein] reductase I: KB221_00880. Alternatively: Decanoyl-[acp] + NADP+ <=> trans-Dec-2-enoyl-[acp] + NADPH + H+ (R04962, EC 1.3.1.10). Catalysed by enoyl-[acyl-carrier protein] reductase I: KB221_00880.
Step 17: Decanoyl-[acp] + Malonyl-[acyl-carrier protein] <=> 3-Oxododecanoyl-[acp]. Decanoyl-[acp] + Malonyl-[acyl-carrier protein] <=> 3-Oxododecanoyl-[acp] + CO2 + Acyl-carrier protein (R04963, EC 2.3.1.179, 2.3.1.41). Catalysed by 3-oxoacyl-[acyl-carrier-protein] synthase I: fabB; 3-oxoacyl-[acyl-carrier-protein] synthase II: fabF.
Step 18: 3-Oxododecanoyl-[acp] <=> (3R)-3-Hydroxydodecanoyl-[acyl-carrier protein]. (3R)-3-Hydroxydodecanoyl-[acyl-carrier protein] + NADP+ <=> 3-Oxododecanoyl-[acp] + NADPH + H+ (R04964, EC 1.1.1.100). Catalysed by 3-oxoacyl-[acyl-carrier protein] reductase: fabG.
Step 19: (3R)-3-Hydroxydodecanoyl-[acyl-carrier protein] <=> trans-Dodec-2-enoyl-[acp]. (3R)-3-Hydroxydodecanoyl-[acyl-carrier protein] <=> trans-Dodec-2-enoyl-[acp] + H2O (R04965, EC 4.2.1.59). Catalysed by 3-hydroxyacyl-[acyl-carrier protein] dehydratase / trans-2-decenoyl-[acyl-carrier protein] isomerase: fabA; 3-hydroxyacyl-[acyl-carrier-protein] dehydratase: fabZ.
Step 20: trans-Dodec-2-enoyl-[acp] <=> Dodecanoyl-[acyl-carrier protein]. Dodecanoyl-[acyl-carrier protein] + NAD+ <=> trans-Dodec-2-enoyl-[acp] + NADH + H+ (R04724, EC 1.3.1.9). Catalysed by enoyl-[acyl-carrier protein] reductase I: KB221_00880. Alternatively: Dodecanoyl-[acyl-carrier protein] + NADP+ <=> trans-Dodec-2-enoyl-[acp] + NADPH + H+ (R04725, EC 1.3.1.10). Catalysed by enoyl-[acyl-carrier protein] reductase I: KB221_00880.
Step 21: Dodecanoyl-[acyl-carrier protein] + Malonyl-[acyl-carrier protein] <=> 3-Oxotetradecanoyl-[acp]. Dodecanoyl-[acyl-carrier protein] + Malonyl-[acyl-carrier protein] <=> 3-Oxotetradecanoyl-[acp] + CO2 + Acyl-carrier protein (R04726, EC 2.3.1.179, 2.3.1.41). Catalysed by 3-oxoacyl-[acyl-carrier-protein] synthase I: fabB; 3-oxoacyl-[acyl-carrier-protein] synthase II: fabF.
Step 22: 3-Oxotetradecanoyl-[acp] <=> (3R)-3-Hydroxytetradecanoyl-[acyl-carrier protein]. (3R)-3-Hydroxytetradecanoyl-[acyl-carrier protein] + NADP+ <=> 3-Oxotetradecanoyl-[acp] + NADPH + H+ (R04566, EC 1.1.1.100). Catalysed by 3-oxoacyl-[acyl-carrier protein] reductase: fabG.
Step 23: (3R)-3-Hydroxytetradecanoyl-[acyl-carrier protein] <=> trans-Tetradec-2-enoyl-[acp]. (3R)-3-Hydroxytetradecanoyl-[acyl-carrier protein] <=> trans-Tetradec-2-enoyl-[acp] + H2O (R04568, EC 4.2.1.59). Catalysed by 3-hydroxyacyl-[acyl-carrier protein] dehydratase / trans-2-decenoyl-[acyl-carrier protein] isomerase: fabA; 3-hydroxyacyl-[acyl-carrier-protein] dehydratase: fabZ.
Step 24: trans-Tetradec-2-enoyl-[acp] <=> Tetradecanoyl-[acp]. Tetradecanoyl-[acp] + NAD+ <=> trans-Tetradec-2-enoyl-[acp] + NADH + H+ (R04966, EC 1.3.1.9). Catalysed by enoyl-[acyl-carrier protein] reductase I: KB221_00880. Alternatively: Tetradecanoyl-[acp] + NADP+ <=> trans-Tetradec-2-enoyl-[acp] + NADPH + H+ (R04967, EC 1.3.1.10). Catalysed by enoyl-[acyl-carrier protein] reductase I: KB221_00880.
Step 25: Tetradecanoyl-[acp] + Malonyl-[acyl-carrier protein] <=> 3-Oxohexadecanoyl-[acp]. Tetradecanoyl-[acp] + Malonyl-[acyl-carrier protein] <=> 3-Oxohexadecanoyl-[acp] + CO2 + Acyl-carrier protein (R04968, EC 2.3.1.179, 2.3.1.41). Catalysed by 3-oxoacyl-[acyl-carrier-protein] synthase I: fabB; 3-oxoacyl-[acyl-carrier-protein] synthase II: fabF.
Step 26: 3-Oxohexadecanoyl-[acp] <=> (3R)-3-Hydroxypalmitoyl-[acyl-carrier protein]. (3R)-3-Hydroxypalmitoyl-[acyl-carrier protein] + NADP+ <=> 3-Oxohexadecanoyl-[acp] + NADPH + H+ (R04543, EC 1.1.1.100). Catalysed by 3-oxoacyl-[acyl-carrier protein] reductase: fabG.
Step 27: (3R)-3-Hydroxypalmitoyl-[acyl-carrier protein] <=> trans-Hexadec-2-enoyl-[acp]. (3R)-3-Hydroxypalmitoyl-[acyl-carrier protein] <=> trans-Hexadec-2-enoyl-[acp] + H2O (R04544, EC 4.2.1.59). Catalysed by 3-hydroxyacyl-[acyl-carrier protein] dehydratase / trans-2-decenoyl-[acyl-carrier protein] isomerase: fabA; 3-hydroxyacyl-[acyl-carrier-protein] dehydratase: fabZ.
Step 28: trans-Hexadec-2-enoyl-[acp] <=> Hexadecanoyl-[acp]. Hexadecanoyl-[acp] + NAD+ <=> trans-Hexadec-2-enoyl-[acp] + NADH + H+ (R04969, EC 1.3.1.9). Catalysed by enoyl-[acyl-carrier protein] reductase I: KB221_00880. Alternatively: Hexadecanoyl-[acp] + NADP+ <=> trans-Hexadec-2-enoyl-[acp] + NADPH + H+ (R04970, EC 1.3.1.10). Catalysed by enoyl-[acyl-carrier protein] reductase I: KB221_00880.

beta-Oxidation (module M00087, complete in this genome)
Step 1: Palmitoyl-CoA <=> trans-Hexadec-2-enoyl-CoA. Palmitoyl-CoA + FAD <=> trans-Hexadec-2-enoyl-CoA + FADH2 (R01279, EC 1.3.8.7, 1.3.8.8). Catalysed by acyl-CoA dehydrogenase: KB221_06465; long-chain-acyl-CoA dehydrogenase: KB221_14025.
Step 2: trans-Hexadec-2-enoyl-CoA <=> (S)-3-Hydroxyhexadecanoyl-CoA. (S)-3-Hydroxyhexadecanoyl-CoA <=> trans-Hexadec-2-enoyl-CoA + H2O (R04738, EC 4.2.1.17). Catalysed by 3-hydroxyacyl-CoA dehydrogenase / enoyl-CoA hydratase / 3-hydroxybutyryl-CoA epimerase: KB221_14640.
Step 3: (S)-3-Hydroxyhexadecanoyl-CoA <=> 3-Oxopalmitoyl-CoA. (S)-3-Hydroxyhexadecanoyl-CoA + NAD+ <=> 3-Oxopalmitoyl-CoA + NADH + H+ (R04737, EC 1.1.1.35). Catalysed by 3-hydroxyacyl-CoA dehydrogenase / enoyl-CoA hydratase / 3-hydroxybutyryl-CoA epimerase: KB221_14640.
Step 4: 3-Oxopalmitoyl-CoA <=> Tetradecanoyl-CoA + Acetyl-CoA. Tetradecanoyl-CoA + Acetyl-CoA <=> CoA + 3-Oxopalmitoyl-CoA (R03991, EC 2.3.1.16). Catalysed by acetyl-CoA acyltransferase: KB221_14595.
Step 5: Tetradecanoyl-CoA <=> trans-Tetradec-2-enoyl-CoA. Tetradecanoyl-CoA + FAD <=> trans-Tetradec-2-enoyl-CoA + FADH2 (R03990, EC 1.3.8.7, 1.3.8.8). Catalysed by acyl-CoA dehydrogenase: KB221_06465; long-chain-acyl-CoA dehydrogenase: KB221_14025.
Step 6: trans-Tetradec-2-enoyl-CoA <=> (S)-3-Hydroxytetradecanoyl-CoA. (S)-3-Hydroxytetradecanoyl-CoA <=> trans-Tetradec-2-enoyl-CoA + H2O (R04740, EC 4.2.1.17). Catalysed by 3-hydroxyacyl-CoA dehydrogenase / enoyl-CoA hydratase / 3-hydroxybutyryl-CoA epimerase: KB221_14640.
Step 7: (S)-3-Hydroxytetradecanoyl-CoA <=> 3-Oxotetradecanoyl-CoA. (S)-3-Hydroxytetradecanoyl-CoA + NAD+ <=> 3-Oxotetradecanoyl-CoA + NADH (R04739, EC 1.1.1.35). Catalysed by 3-hydroxyacyl-CoA dehydrogenase / enoyl-CoA hydratase / 3-hydroxybutyryl-CoA epimerase: KB221_14640.
Step 8: 3-Oxotetradecanoyl-CoA <=> Lauroyl-CoA + Acetyl-CoA. Lauroyl-CoA + Acetyl-CoA <=> CoA + 3-Oxotetradecanoyl-CoA (R03858, EC 2.3.1.16). Catalysed by acetyl-CoA acyltransferase: KB221_14595.
Step 9: Lauroyl-CoA <=> 2-trans-Dodecenoyl-CoA. Lauroyl-CoA + FAD <=> 2-trans-Dodecenoyl-CoA + FADH2 (R03857, EC 1.3.8.7, 1.3.8.8). Catalysed by acyl-CoA dehydrogenase: KB221_06465; long-chain-acyl-CoA dehydrogenase: KB221_14025.
Step 10: 2-trans-Dodecenoyl-CoA <=> (S)-3-Hydroxydodecanoyl-CoA. (S)-3-Hydroxydodecanoyl-CoA <=> 2-trans-Dodecenoyl-CoA + H2O (R04170, EC 4.2.1.17). Catalysed by 3-hydroxyacyl-CoA dehydrogenase / enoyl-CoA hydratase / 3-hydroxybutyryl-CoA epimerase: KB221_14640.
Step 11: (S)-3-Hydroxydodecanoyl-CoA <=> 3-Oxododecanoyl-CoA. (S)-3-Hydroxydodecanoyl-CoA + NAD+ <=> 3-Oxododecanoyl-CoA + NADH + H+ (R04741, EC 1.1.1.35). Catalysed by 3-hydroxyacyl-CoA dehydrogenase / enoyl-CoA hydratase / 3-hydroxybutyryl-CoA epimerase: KB221_14640.
Step 12: 3-Oxododecanoyl-CoA <=> Decanoyl-CoA + Acetyl-CoA. Decanoyl-CoA + Acetyl-CoA <=> CoA + 3-Oxododecanoyl-CoA (R04742, EC 2.3.1.16). Catalysed by acetyl-CoA acyltransferase: KB221_14595.
Step 13: Decanoyl-CoA <=> trans-Dec-2-enoyl-CoA. Decanoyl-CoA + FAD <=> trans-Dec-2-enoyl-CoA + FADH2 (R04754, EC 1.3.8.7, 1.3.8.8). Catalysed by acyl-CoA dehydrogenase: KB221_06465; long-chain-acyl-CoA dehydrogenase: KB221_14025.
Step 14: trans-Dec-2-enoyl-CoA <=> (S)-Hydroxydecanoyl-CoA. (S)-Hydroxydecanoyl-CoA <=> trans-Dec-2-enoyl-CoA + H2O (R04744, EC 4.2.1.17). Catalysed by 3-hydroxyacyl-CoA dehydrogenase / enoyl-CoA hydratase / 3-hydroxybutyryl-CoA epimerase: KB221_14640.
Step 15: (S)-Hydroxydecanoyl-CoA <=> 3-Oxodecanoyl-CoA. Reaction R04743. No gene is listed for this step.
Step 16: 3-Oxodecanoyl-CoA <=> Octanoyl-CoA + Acetyl-CoA. Octanoyl-CoA + Acetyl-CoA <=> CoA + 3-Oxodecanoyl-CoA (R03778, EC 2.3.1.16). Catalysed by acetyl-CoA acyltransferase: KB221_14595.
Step 17: Octanoyl-CoA <=> trans-Oct-2-enoyl-CoA. Octanoyl-CoA + FAD <=> trans-Oct-2-enoyl-CoA + FADH2 (R03777, EC 1.3.8.7, 1.3.8.8). Catalysed by acyl-CoA dehydrogenase: KB221_06465; long-chain-acyl-CoA dehydrogenase: KB221_14025.
Step 18: trans-Oct-2-enoyl-CoA <=> (S)-3-Hydroxyoctanoyl-CoA. (S)-3-Hydroxyoctanoyl-CoA <=> trans-Oct-2-enoyl-CoA + H2O (R04746, EC 4.2.1.17). Catalysed by 3-hydroxyacyl-CoA dehydrogenase / enoyl-CoA hydratase / 3-hydroxybutyryl-CoA epimerase: KB221_14640.
Step 19: (S)-3-Hydroxyoctanoyl-CoA <=> 3-Oxooctanoyl-CoA. (S)-3-Hydroxyoctanoyl-CoA + NAD+ <=> 3-Oxooctanoyl-CoA + NADH + H+ (R04745, EC 1.1.1.35). Catalysed by 3-hydroxyacyl-CoA dehydrogenase / enoyl-CoA hydratase / 3-hydroxybutyryl-CoA epimerase: KB221_14640.
Step 20: 3-Oxooctanoyl-CoA <=> Hexanoyl-CoA + Acetyl-CoA. Hexanoyl-CoA + Acetyl-CoA <=> CoA + 3-Oxooctanoyl-CoA (R04747, EC 2.3.1.16). Catalysed by acetyl-CoA acyltransferase: KB221_14595.
Step 21: Hexanoyl-CoA <=> trans-Hex-2-enoyl-CoA. Hexanoyl-CoA + FAD <=> trans-Hex-2-enoyl-CoA + FADH2 (R04751, EC 1.3.8.7, 1.3.8.8). Catalysed by acyl-CoA dehydrogenase: KB221_06465; long-chain-acyl-CoA dehydrogenase: KB221_14025.
Step 22: trans-Hex-2-enoyl-CoA <=> (S)-Hydroxyhexanoyl-CoA. (S)-Hydroxyhexanoyl-CoA <=> trans-Hex-2-enoyl-CoA + H2O (R04749, EC 4.2.1.17). Catalysed by 3-hydroxyacyl-CoA dehydrogenase / enoyl-CoA hydratase / 3-hydroxybutyryl-CoA epimerase: KB221_14640.
Step 23: (S)-Hydroxyhexanoyl-CoA <=> 3-Oxohexanoyl-CoA. (S)-Hydroxyhexanoyl-CoA + NAD+ <=> 3-Oxohexanoyl-CoA + NADH + H+ (R04748, EC 1.1.1.35). Catalysed by 3-hydroxyacyl-CoA dehydrogenase / enoyl-CoA hydratase / 3-hydroxybutyryl-CoA epimerase: KB221_14640.
Step 24: 3-Oxohexanoyl-CoA <=> Butanoyl-CoA + Acetyl-CoA. Acetyl-CoA + Butanoyl-CoA <=> CoA + 3-Oxohexanoyl-CoA (R01177, EC 2.3.1.16, 2.3.1.9). Catalysed by acetyl-CoA C-acetyltransferase: KB221_03105, KB221_12255, KB221_14635; acetyl-CoA acyltransferase: KB221_14595.
Step 25: Butanoyl-CoA <=> Crotonoyl-CoA. Butanoyl-CoA + FAD <=> FADH2 + Crotonoyl-CoA (R01175, EC 1.3.8.7). Catalysed by acyl-CoA dehydrogenase: KB221_06465.
Step 26: Crotonoyl-CoA <=> (S)-3-Hydroxybutanoyl-CoA. (S)-3-Hydroxybutanoyl-CoA <=> Crotonoyl-CoA + H2O (R03026, EC 4.2.1.17). Catalysed by 3-hydroxyacyl-CoA dehydrogenase / enoyl-CoA hydratase / 3-hydroxybutyryl-CoA epimerase: KB221_14640.
Step 27: (S)-3-Hydroxybutanoyl-CoA <=> Acetoacetyl-CoA. (S)-3-Hydroxybutanoyl-CoA + NAD+ <=> Acetoacetyl-CoA + NADH + H+ (R01975, EC 1.1.1.35). Catalysed by 3-hydroxyacyl-CoA dehydrogenase / enoyl-CoA hydratase / 3-hydroxybutyryl-CoA epimerase: KB221_14640.
Step 28: Acetoacetyl-CoA <=> Acetyl-CoA. 2 Acetyl-CoA <=> CoA + Acetoacetyl-CoA (R00238, EC 2.3.1.16, 2.3.1.9). Catalysed by acetyl-CoA C-acetyltransferase: KB221_03105, KB221_12255, KB221_14635; acetyl-CoA acyltransferase: KB221_14595.

Tetrahydrofolate biosynthesis, GTP => THF (module M00126, complete in this genome)
Step 1: GTP <=> Formamidopyrimidine nucleoside triphosphate. GTP + H2O <=> Formamidopyrimidine nucleoside triphosphate (R00428, EC 3.5.4.16). Catalysed by GTP cyclohydrolase IA: folE (KB221_11335), folE (KB221_12960).
Step 2: Formamidopyrimidine nucleoside triphosphate <=> 2,5-Diaminopyrimidine nucleoside triphosphate. Formamidopyrimidine nucleoside triphosphate + H2O <=> 2,5-Diaminopyrimidine nucleoside triphosphate + Formate (R05046, EC 3.5.4.16). Catalysed by GTP cyclohydrolase IA: folE.
Step 3: 2,5-Diaminopyrimidine nucleoside triphosphate <=> 2,5-Diamino-6-(5'-triphosphoryl-3',4'-trihydroxy-2'-oxopentyl)-amino-4-oxopyrimidine (R05048, EC 3.5.4.16). Catalysed by GTP cyclohydrolase IA: folE.
Step 4: 2,5-Diamino-6-(5'-triphosphoryl-3',4'-trihydroxy-2'-oxopentyl)-amino-4-oxopyrimidine <=> 7,8-Dihydroneopterin 3'-triphosphate. 7,8-Dihydroneopterin 3'-triphosphate + H2O <=> 2,5-Diamino-6-(5'-triphosphoryl-3',4'-trihydroxy-2'-oxopentyl)-amino-4-oxopyrimidine (R04639, EC 3.5.4.16). Catalysed by GTP cyclohydrolase IA: folE.
Step 5: 7,8-Dihydroneopterin 3'-triphosphate <=> Dihydroneopterin phosphate. Reaction R04638. No gene is listed for this step.
Step 6: Dihydroneopterin phosphate <=> 7,8-Dihydroneopterin. Reaction R04621. No gene is listed for this step.
* Alternative to steps 5-6: 7,8-Dihydroneopterin 3'-triphosphate <=> 7,8-Dihydroneopterin. 7,8-Dihydroneopterin 3'-triphosphate + 3 H2O <=> 7,8-Dihydroneopterin + 3 Orthophosphate (R04620, EC 3.1.3.1). Catalysed by alkaline phosphatase D: KB221_04750, KB221_08550.
Step 7: 7,8-Dihydroneopterin <=> 6-(Hydroxymethyl)-7,8-dihydropterin. 7,8-Dihydroneopterin <=> Glycolaldehyde + 6-(Hydroxymethyl)-7,8-dihydropterin (R03504, EC 4.1.2.25). Catalysed by 7,8-dihydroneopterin aldolase/epimerase/oxygenase: folB (KB221_13635).
Step 8: 6-(Hydroxymethyl)-7,8-dihydropterin <=> 6-Hydroxymethyl-7,8-dihydropterin diphosphate. ATP + 6-(Hydroxymethyl)-7,8-dihydropterin <=> AMP + 6-Hydroxymethyl-7,8-dihydropterin diphosphate (R03503, EC 2.7.6.3). Catalysed by 2-amino-4-hydroxy-6-hydroxymethyldihydropteridine diphosphokinase: folK (KB221_08660).
Step 9: From the product of step 7: 6-(Hydroxymethyl)-7,8-dihydropterin <=> Dihydropteroate. 6-(Hydroxymethyl)-7,8-dihydropterin + 4-Aminobenzoate <=> Dihydropteroate + H2O (R03066, EC 2.5.1.15). Catalysed by dihydropteroate synthase: folP (KB221_13810).
Step 10: From the product of step 8: 6-Hydroxymethyl-7,8-dihydropterin diphosphate <=> Dihydropteroate. 6-Hydroxymethyl-7,8-dihydropterin diphosphate + 4-Aminobenzoate <=> Diphosphate + Dihydropteroate (R03067, EC 2.5.1.15). Catalysed by dihydropteroate synthase: folP.
Step 11: Dihydropteroate <=> Dihydrofolate. ATP + Dihydropteroate + L-Glutamate <=> ADP + Orthophosphate + Dihydrofolate (R02237, EC 6.3.2.12, 6.3.2.17). Catalysed by dihydrofolate synthase / folylpolyglutamate synthase: KB221_01505.
Step 12: Dihydrofolate <=> Tetrahydrofolate. Tetrahydrofolate + NAD+ <=> Dihydrofolate + NADH + H+ (R00936, EC 1.5.1.3). Catalysed by dihydrofolate reductase: KB221_08150. Alternatively: Tetrahydrofolate + NADP+ <=> Dihydrofolate + NADPH + H+ (R00939, EC 1.5.1.3). Catalysed by dihydrofolate reductase: KB221_08150.

De novo purine biosynthesis, PRPP + glutamine => IMP (module M00048, complete in this genome)
Step 1: 5-Phospho-alpha-D-ribose 1-diphosphate + L-Glutamine <=> 5-Phosphoribosylamine. 5-Phosphoribosylamine + Diphosphate + L-Glutamate <=> L-Glutamine + 5-Phospho-alpha-D-ribose 1-diphosphate + H2O (R01072, EC 2.4.2.14). Catalysed by amidophosphoribosyltransferase: purF (KB221_09880).
Step 2: 5-Phosphoribosylamine <=> 5'-Phosphoribosylglycinamide. ATP + 5-Phosphoribosylamine + Glycine <=> ADP + Orthophosphate + 5'-Phosphoribosylglycinamide (R04144, EC 6.3.4.13). Catalysed by phosphoribosylamine---glycine ligase: purD (KB221_05220).
Step 3: 5'-Phosphoribosylglycinamide <=> 5'-Phosphoribosyl-N-formylglycinamide. 10-Formyltetrahydrofolate + 5'-Phosphoribosylglycinamide <=> Tetrahydrofolate + 5'-Phosphoribosyl-N-formylglycinamide (R04325, EC 2.1.2.2). Catalysed by phosphoribosylglycinamide formyltransferase 1: purN (KB221_09765). Alternatively: Formate + ATP + 5'-Phosphoribosylglycinamide <=> ADP + Orthophosphate + 5'-Phosphoribosyl-N-formylglycinamide (R06974, EC 6.3.1.21). Catalysed by phosphoribosylglycinamide formyltransferase 2: purT (KB221_04700).
Step 4: 5'-Phosphoribosyl-N-formylglycinamide <=> 2-(Formamido)-N1-(5'-phosphoribosyl)acetamidine. ATP + 5'-Phosphoribosyl-N-formylglycinamide + L-Glutamine + H2O <=> ADP + Orthophosphate + 2-(Formamido)-N1-(5'-phosphoribosyl)acetamidine + L-Glutamate (R04463, EC 6.3.5.3). Catalysed by phosphoribosylformylglycinamidine synthase subunit PurS: purS (KB221_04800); phosphoribosylformylglycinamidine synthase subunit PurQ / glutaminase: purQ (KB221_04780); phosphoribosylformylglycinamidine synthase subunit PurL: purL (KB221_04760).
Step 5: 2-(Formamido)-N1-(5'-phosphoribosyl)acetamidine <=> Aminoimidazole ribotide. ATP + 2-(Formamido)-N1-(5'-phosphoribosyl)acetamidine <=> ADP + Orthophosphate + Aminoimidazole ribotide (R04208, EC 6.3.3.1). Catalysed by phosphoribosylformylglycinamidine cyclo-ligase: purM (KB221_09750).
Step 6: Aminoimidazole ribotide <=> 5-Carboxyamino-1-(5-phospho-D-ribosyl)imidazole. ATP + Aminoimidazole ribotide + HCO3- <=> ADP + Orthophosphate + 5-Carboxyamino-1-(5-phospho-D-ribosyl)imidazole (R07404, EC 6.3.4.18). Catalysed by 5-(carboxyamino)imidazole ribonucleotide synthase: KB221_10240.
Step 7: 5-Carboxyamino-1-(5-phospho-D-ribosyl)imidazole <=> 1-(5-Phospho-D-ribosyl)-5-amino-4-imidazolecarboxylate (R07405, EC 5.4.99.18). Catalysed by 5-(carboxyamino)imidazole ribonucleotide mutase: purE (KB221_10235).
Step 8: 1-(5-Phospho-D-ribosyl)-5-amino-4-imidazolecarboxylate <=> 1-(5'-Phosphoribosyl)-5-amino-4-(N-succinocarboxamide)-imidazole. ATP + 1-(5-Phospho-D-ribosyl)-5-amino-4-imidazolecarboxylate + L-Aspartate <=> ADP + Orthophosphate + 1-(5'-Phosphoribosyl)-5-amino-4-(N-succinocarboxamide)-imidazole (R04591, EC 6.3.2.6). Catalysed by phosphoribosylaminoimidazole-succinocarboxamide synthase: KB221_04805.
Step 9: 1-(5'-Phosphoribosyl)-5-amino-4-(N-succinocarboxamide)-imidazole <=> 1-(5'-Phosphoribosyl)-5-amino-4-imidazolecarboxamide. 1-(5'-Phosphoribosyl)-5-amino-4-(N-succinocarboxamide)-imidazole <=> Fumarate + 1-(5'-Phosphoribosyl)-5-amino-4-imidazolecarboxamide (R04559, EC 4.3.2.2). Catalysed by adenylosuccinate lyase: purB (KB221_04825).
Step 10: 1-(5'-Phosphoribosyl)-5-amino-4-imidazolecarboxamide <=> 1-(5'-Phosphoribosyl)-5-formamido-4-imidazolecarboxamide. 10-Formyltetrahydrofolate + 1-(5'-Phosphoribosyl)-5-amino-4-imidazolecarboxamide <=> Tetrahydrofolate + 1-(5'-Phosphoribosyl)-5-formamido-4-imidazolecarboxamide (R04560, EC 2.1.2.3). Catalysed by phosphoribosylaminoimidazolecarboxamide formyltransferase / IMP cyclohydrolase: purH (KB221_01305).
Step 11: 1-(5'-Phosphoribosyl)-5-formamido-4-imidazolecarboxamide <=> IMP. IMP + H2O <=> 1-(5'-Phosphoribosyl)-5-formamido-4-imidazolecarboxamide (R01127, EC 3.5.4.10). Catalysed by phosphoribosylaminoimidazolecarboxamide formyltransferase / IMP cyclohydrolase: purH.

Citrate cycle (TCA cycle, Krebs cycle) (module M00009, complete in this genome)
Step 1: Acetyl-CoA + Oxaloacetate <=> Citrate. Citrate + CoA <=> Acetyl-CoA + H2O + Oxaloacetate (R00351, EC 2.3.3.1). Catalysed by citrate synthase: gltA (KB221_06925), KB221_14460.
Step 2: Citrate <=> Isocitrate. Citrate <=> cis-Aconitate + H2O (R01325, EC 4.2.1.3). Catalysed by aconitate hydratase A / 2-methylisocitrate dehydratase: acnA (KB221_01955). Then: Isocitrate <=> cis-Aconitate + H2O (R01900, EC 4.2.1.3). Catalysed by aconitate hydratase A / 2-methylisocitrate dehydratase: acnA. Alternatively: Citrate <=> Isocitrate (R01324, EC 4.2.1.3). Catalysed by aconitate hydratase A / 2-methylisocitrate dehydratase: acnA.
Step 3: Isocitrate <=> 2-Oxoglutarate. Isocitrate + NADP+ <=> Oxalosuccinate + NADPH + H+ (R01899, EC 1.1.1.42). Catalysed by isocitrate dehydrogenase: KB221_03735. Then: Oxalosuccinate <=> 2-Oxoglutarate + CO2 (R00268, EC 1.1.1.42). Catalysed by isocitrate dehydrogenase: KB221_03735. Alternatively: Isocitrate + NADP+ <=> 2-Oxoglutarate + CO2 + NADPH + H+ (R00267, EC 1.1.1.42). Catalysed by isocitrate dehydrogenase: KB221_03735.
Step 4: 2-Oxoglutarate + Enzyme N6-(lipoyl)lysine => [Dihydrolipoyllysine-residue succinyltransferase] S-succinyldihydrolipoyllysine. 2-Oxoglutarate + Thiamin diphosphate <=> 3-Carboxy-1-hydroxypropyl-ThPP + CO2 (R00621, EC 1.2.4.2). Catalysed by 2-oxoglutarate dehydrogenase E1 component: KB221_02530. Then: 3-Carboxy-1-hydroxypropyl-ThPP + Enzyme N6-(lipoyl)lysine <=> [Dihydrolipoyllysine-residue succinyltransferase] S-succinyldihydrolipoyllysine + Thiamin diphosphate (R03316, EC 1.2.4.2). Catalysed by 2-oxoglutarate dehydrogenase E1 component: KB221_02530. Alternatively: 2-Oxoglutarate + Enzyme N6-(lipoyl)lysine <=> [Dihydrolipoyllysine-residue succinyltransferase] S-succinyldihydrolipoyllysine + CO2 (R01700, EC 1.2.4.2). Catalysed by 2-oxoglutarate dehydrogenase E1 component: KB221_02530.
Step 5: [Dihydrolipoyllysine-residue succinyltransferase] S-succinyldihydrolipoyllysine => Succinyl-CoA + Enzyme N6-(dihydrolipoyl)lysine. Succinyl-CoA + Enzyme N6-(dihydrolipoyl)lysine <=> CoA + [Dihydrolipoyllysine-residue succinyltransferase] S-succinyldihydrolipoyllysine (R02570, EC 2.3.1.61). Catalysed by 2-oxoglutarate dehydrogenase E2 component (dihydrolipoamide succinyltransferase): odhB (KB221_02535).
Step 6: Enzyme N6-(dihydrolipoyl)lysine <=> Enzyme N6-(lipoyl)lysine. Enzyme N6-(dihydrolipoyl)lysine + NAD+ <=> Enzyme N6-(lipoyl)lysine + NADH + H+ (R07618, EC 1.8.1.4). Catalysed by dihydrolipoyl dehydrogenase: lpdA (KB221_02035), lpdA (KB221_03025), lpdA (KB221_09415).
Step 7: Succinyl-CoA <=> Succinate. ATP + Succinate + CoA <=> ADP + Orthophosphate + Succinyl-CoA (R00405, EC 6.2.1.5). Catalysed by succinyl-CoA synthetase alpha subunit: sucD (KB221_02520); succinyl-CoA synthetase beta subunit: sucC (KB221_02515).
Step 8: Succinate <=> Fumarate. Quinone + Succinate <=> Hydroquinone + Fumarate (R02164, EC 1.3.5.1). Catalysed by succinate dehydrogenase flavoprotein subunit: sdhA (KB221_00805); succinate dehydrogenase iron-sulfur subunit: KB221_00800; succinate dehydrogenase cytochrome b subunit: sdhC (KB221_00815); succinate dehydrogenase membrane anchor subunit: sdhD (KB221_00810).
Step 9: Fumarate <=> (S)-Malate. (S)-Malate <=> Fumarate + H2O (R01082, EC 4.2.1.2). Catalysed by fumarate hydratase, class II: fumC (KB221_08095).
Step 10: (S)-Malate <=> Oxaloacetate. (S)-Malate + NAD+ <=> Oxaloacetate + NADH + H+ (R00342, EC 1.1.1.37). Catalysed by malate dehydrogenase: mdh (KB221_00700).

Histidine biosynthesis, PRPP => histidine (module M00026, complete in this genome)
Step 1: 5-Phospho-alpha-D-ribose 1-diphosphate <=> 1-(5-Phospho-D-ribosyl)-ATP. 1-(5-Phospho-D-ribosyl)-ATP + Diphosphate <=> ATP + 5-Phospho-alpha-D-ribose 1-diphosphate (R01071, EC 2.4.2.17). Catalysed by ATP phosphoribosyltransferase: hisG (KB221_03280).
Step 2: 1-(5-Phospho-D-ribosyl)-ATP <=> Phosphoribosyl-AMP. 1-(5-Phospho-D-ribosyl)-ATP + H2O <=> Phosphoribosyl-AMP + Diphosphate (R04035, EC 3.6.1.31). Catalysed by phosphoribosyl-AMP cyclohydrolase / phosphoribosyl-ATP pyrophosphohydrolase: hisIE (KB221_03250).
Step 3: Phosphoribosyl-AMP <=> 5-(5-Phospho-D-ribosylaminoformimino)-1-(5-phosphoribosyl)-imidazole-4-carboxamide. Phosphoribosyl-AMP + H2O <=> 5-(5-Phospho-D-ribosylaminoformimino)-1-(5-phosphoribosyl)-imidazole-4-carboxamide (R04037, EC 3.5.4.19). Catalysed by phosphoribosyl-AMP cyclohydrolase / phosphoribosyl-ATP pyrophosphohydrolase: hisIE.
Step 4: 5-(5-Phospho-D-ribosylaminoformimino)-1-(5-phosphoribosyl)-imidazole-4-carboxamide <=> N-(5'-Phospho-D-1'-ribulosylformimino)-5-amino-1-(5''-phospho-D-ribosyl)-4-imidazolecarboxamide (R04640, EC 5.3.1.16). Catalysed by phosphoribosylformimino-5-aminoimidazole carboxamide ribotide isomerase: hisA (KB221_03260).
Step 5: N-(5'-Phospho-D-1'-ribulosylformimino)-5-amino-1-(5''-phospho-D-ribosyl)-4-imidazolecarboxamide <=> D-erythro-1-(Imidazol-4-yl)glycerol 3-phosphate. N-(5'-Phospho-D-1'-ribulosylformimino)-5-amino-1-(5''-phospho-D-ribosyl)-4-imidazolecarboxamide + L-Glutamine <=> D-erythro-1-(Imidazol-4-yl)glycerol 3-phosphate + 1-(5'-Phosphoribosyl)-5-amino-4-imidazolecarboxamide + L-Glutamate (R04558, EC 4.3.2.10). Catalysed by imidazole glycerol-phosphate synthase subunit HisF: hisF (KB221_03255), KB221_03530; imidazole glycerol-phosphate synthase subunit HisH: hisH (KB221_03265), hisH (KB221_03525).
Step 6: D-erythro-1-(Imidazol-4-yl)glycerol 3-phosphate <=> 3-(Imidazol-4-yl)-2-oxopropyl phosphate. D-erythro-1-(Imidazol-4-yl)glycerol 3-phosphate <=> 3-(Imidazol-4-yl)-2-oxopropyl phosphate + H2O (R03457, EC 4.2.1.19). Catalysed by imidazoleglycerol-phosphate dehydratase / histidinol-phosphatase: hisB (KB221_03270).
Step 7: 3-(Imidazol-4-yl)-2-oxopropyl phosphate <=> L-Histidinol phosphate. L-Histidinol phosphate + 2-Oxoglutarate <=> 3-(Imidazol-4-yl)-2-oxopropyl phosphate + L-Glutamate (R03243, EC 2.6.1.9). Catalysed by histidinol-phosphate aminotransferase: hisC (KB221_14950).
Step 8: L-Histidinol phosphate <=> L-Histidinol. L-Histidinol phosphate + H2O <=> L-Histidinol + Orthophosphate (R03013, EC 3.1.3.15). Catalysed by imidazoleglycerol-phosphate dehydratase / histidinol-phosphatase: hisB.
Step 9: L-Histidinol <=> L-Histidinal. L-Histidinol + NAD+ <=> L-Histidinal + NADH + H+ (R03012, EC 1.1.1.23). Catalysed by histidinol dehydrogenase: hisD (KB221_03275).
Step 10: L-Histidinal <=> L-Histidine. L-Histidinal + H2O + NAD+ <=> L-Histidine + NADH + H+ (R01163, EC 1.1.1.23). Catalysed by histidinol dehydrogenase: hisD.

Lysine biosynthesis, succinyl-DAP pathway, aspartate => lysine (module M00016, complete in this genome)
Step 1: L-Aspartate <=> 4-Phospho-L-aspartate. ATP + L-Aspartate <=> ADP + 4-Phospho-L-aspartate (R00480, EC 2.7.2.4). Catalysed by aspartate kinase: KB221_02345.
Step 2: 4-Phospho-L-aspartate <=> L-Aspartate 4-semialdehyde. L-Aspartate 4-semialdehyde + Orthophosphate + NADP+ <=> 4-Phospho-L-aspartate + NADPH + H+ (R02291, EC 1.2.1.11). Catalysed by aspartate-semialdehyde dehydrogenase: KB221_00685.
Step 3: L-Aspartate 4-semialdehyde <=> (2S,4S)-4-Hydroxy-2,3,4,5-tetrahydrodipicolinate. L-Aspartate 4-semialdehyde + Pyruvate <=> (2S,4S)-4-Hydroxy-2,3,4,5-tetrahydrodipicolinate + H2O (R10147, EC 4.3.3.7). Catalysed by 4-hydroxy-tetrahydrodipicolinate synthase: dapA (KB221_08680).
Step 4: (2S,4S)-4-Hydroxy-2,3,4,5-tetrahydrodipicolinate <=> 2,3,4,5-Tetrahydrodipicolinate. 2,3,4,5-Tetrahydrodipicolinate + NAD+ + H2O <=> (2S,4S)-4-Hydroxy-2,3,4,5-tetrahydrodipicolinate + NADH + H+ (R04198, EC 1.17.1.8). Catalysed by 4-hydroxy-tetrahydrodipicolinate reductase: dapB (KB221_01010). Alternatively: 2,3,4,5-Tetrahydrodipicolinate + NADP+ + H2O <=> (2S,4S)-4-Hydroxy-2,3,4,5-tetrahydrodipicolinate + NADPH + H+ (R04199, EC 1.17.1.8). Catalysed by 4-hydroxy-tetrahydrodipicolinate reductase: dapB.
Step 5: 2,3,4,5-Tetrahydrodipicolinate <=> N-Succinyl-2-L-amino-6-oxoheptanedioate. Succinyl-CoA + 2,3,4,5-Tetrahydrodipicolinate + H2O <=> CoA + N-Succinyl-2-L-amino-6-oxoheptanedioate (R04365, EC 2.3.1.117). Catalysed by 2,3,4,5-tetrahydropyridine-2,6-dicarboxylate N-succinyltransferase: dapD (KB221_14850).
Step 6: N-Succinyl-2-L-amino-6-oxoheptanedioate <=> N-Succinyl-LL-2,6-diaminoheptanedioate. N-Succinyl-LL-2,6-diaminoheptanedioate + 2-Oxoglutarate <=> N-Succinyl-2-L-amino-6-oxoheptanedioate + L-Glutamate (R04475, EC 2.6.1.17). Catalysed by acetylornithine/N-succinyldiaminopimelate aminotransferase: KB221_14990.
Step 7: N-Succinyl-LL-2,6-diaminoheptanedioate <=> LL-2,6-Diaminoheptanedioate. N-Succinyl-LL-2,6-diaminoheptanedioate + H2O <=> Succinate + LL-2,6-Diaminoheptanedioate (R02734, EC 3.5.1.18). Catalysed by succinyl-diaminopimelate desuccinylase: dapE (KB221_15035).
Step 8: LL-2,6-Diaminoheptanedioate <=> meso-2,6-Diaminoheptanedioate (R02735, EC 5.1.1.7). Catalysed by diaminopimelate epimerase: dapF (KB221_01820).
Step 9: meso-2,6-Diaminoheptanedioate <=> L-Lysine. meso-2,6-Diaminoheptanedioate <=> L-Lysine + CO2 (R00451, EC 4.1.1.20). Catalysed by diaminopimelate decarboxylase: lysA (KB221_14890).

Leucine degradation, leucine => acetoacetate + acetyl-CoA (module M00036, complete in this genome)
Step 1: L-Leucine <=> 4-Methyl-2-oxopentanoate. L-Leucine + 2-Oxoglutarate <=> 4-Methyl-2-oxopentanoate + L-Glutamate (R01090, EC 2.6.1.42). Catalysed by branched-chain amino acid aminotransferase: KB221_05575.
